SRR9275472.asm1 (Gibbons-Lab/2021_microbiome_course_data): Murein Biosynthesis
Organism: an organism or community that the file does not name
5 reactions and 4 genes.
The model file names no subsystems; reactions are grouped by the subsystem or pathway that their identifiers have in BiGG, VMH, KEGG or MetaCyc, so a group may be only a fragment of its pathway.

reaction | equation | compartment | EC | gene rule | PMID
Murein D,D-carboxypeptidase (murein5p3p) (periplasm) | H2O + Two linked disacharide pentapeptide and tripeptide murein units (uncrosslinked, middle of chain) => D-Alanine + Two linked disacharide tetrapeptide and tripeptide murein units (uncrosslinked, middle of chain) | periplasm | 3.4.16.4 | - | -
Murein polymerizing transglycosylase | 2 Undecaprenyl-diphospho-N-acetylmuramoyl-(N-acetylglucosamine)-L-ala-D-glu-meso-2,6-diaminopimeloyl-D-ala-D-ala [cytosol] => 2 H+ [cytosol] + Two linked disacharide pentapeptide murein units (uncrosslinked, middle of chain) [periplasm] + 2 Undecaprenyl diphosphate [cytosol] | several | - | k141_20_13 or k141_20_8 or k141_28_14 or (k141_20_8 and k141_28_14) | -
Murein crosslinking transpeptidase 1A:(A2pm->D-ala) (periplasm) | Two linked disacharide pentapeptide murein units (uncrosslinked, middle of chain) => D-Alanine + Two disacharide linked murein units, pentapeptide crosslinked tetrapeptide (A2pm->D-ala) (middle of chain) | periplasm | - | k141_20_13 or k141_28_14 or k141_49_71 or (k141_20_13 and k141_49_71) or (k141_20_13 and k141_28_14 and k141_49_71) | -
Murein L,D-carboxypeptidase (murein5px4p) (periplasm) | H2O + Two disacharide linked murein units, pentapeptide crosslinked tetrapeptide (A2pm->D-ala) (middle of chain) => D-Alanyl-D-alanine + Two disacharide linked murein units, tripeptide crosslinked tetrapeptide (A2pm->D-ala) (middle of chain) | periplasm | 3.4.17.13 | - | -
Murein crosslinking transpeptidase 1B:(A2pm->A2pm) (periplasm) | Two linked disacharide pentapeptide murein units (uncrosslinked, middle of chain) => D-Alanyl-D-alanine + Two disacharide linked murein units, pentapeptide corsslinked tripeptide (A2pm->A2pm) (middle of chain) | periplasm | - | k141_28_14 | -